Organism: Homo sapiens
Category: Metabolic

## Reactions
1. NADH + Dihydroxyacetone phosphate + Hydrogen Ion => NAD + Glycerol 3-phosphate; enzyme: Glycerol-3-phosphate dehydrogenase [NAD(+)], cytoplasmic (GPD1)
2. Isoeicosanoyl-CoA + Glycerol 3-phosphate => Coenzyme A + LPA(i-20:0/0:0); enzyme: Glycerol-3-phosphate acyltransferase 1, mitochondrial (GPAM)
3. LPA(i-20:0/0:0) + Nonadecanoyl-CoA => Coenzyme A + PA(i-20:0/19:0); enzyme: 1-acyl-sn-glycerol-3-phosphate acyltransferase alpha (AGPAT1)
4. PA(i-20:0/19:0) + Water => DG(i-20:0/19:0/0:0) + Phosphate; enzyme: Phosphatidate phosphatase LPIN1 (LPIN1)
5. DG(i-20:0/19:0/0:0) + Docosanoyl-CoA => Coenzyme A + TG(i-20:0/19:0/22:0); enzyme: Diacylglycerol O-acyltransferase 1 (DGAT1)

## Linked pathways
Glycolysis via Dihydroxyacetone phosphate

## Proteins
Glycerol-3-phosphate acyltransferase 1, mitochondrial (GPAM, Q9HCL2); Glycerol-3-phosphate dehydrogenase [NAD(+)], cytoplasmic (GPD1, P21695); 1-acyl-sn-glycerol-3-phosphate acyltransferase alpha (AGPAT1, Q99943); Diacylglycerol O-acyltransferase 1 (DGAT1, O75907); Phosphatidate phosphatase LPIN1 (LPIN1, Q14693)

## Metabolites
Coenzyme A; DG(i-20:0/19:0/0:0); Dihydroxyacetone phosphate; Docosanoyl-CoA; Glycerol 3-phosphate; Hydrogen Ion; Isoeicosanoyl-CoA; LPA(i-20:0/0:0); NAD; NADH; Nonadecanoyl-CoA; PA(i-20:0/19:0); Phosphate; TG(i-20:0/19:0/22:0); Water

## Description
A triglyceride (TG, triacylglycerol, TAG, or triacylglyceride) is an ester derived from glycerol and three fatty acids. Triglycerides are the main constituents of body fat in humans and other animals, as well as vegetable fat. They are also present in the blood to enable the bidirectional transference of adipose fat and blood glucose from the liver, and are a major component of human skin oils. (Wikipedia) De novo biosynthesis of triglycerides is also known as the phosphatidic acid pathway, and it is mainly associated with the liver and adipose tissue. All membrane-localized enzymes are coloured dark green in the image. First, dihydroxyacetone phosphate (or glycerone phosphate) from glycolysis is used by the cytosolic enzyme glycerol-3-phosphate dehydrogenase [NAD(+)] to synthesize sn-glycerol 3-phosphate. Second, the mitochondrial outer membrane enzyme glycerol-3-phosphate acyltransferase esterifies an acyl-group to the sn-1 position of sn-glycerol 3-phosphate to form 1-acyl-sn-glycerol 3-phosphate (lysophosphatidic acid or LPA). The next three steps are localized to the endoplasmic reticulum membrane. The enzyme 1-acyl-sn-glycerol-3-phosphate acyltransferase converts LPA into phosphatidic acid (1,2-diacyl-sn-glycerol 3-phosphate) by esterifying an acyl-group to the sn-2 position of the glycerol backbone. Next, magnesium-dependent phosphatidate phosphatase catalyzes the conversion of phosphatidic acid into diacylglycerol. Last, the enzyme diacylglycerol O-acyltransferase synthesizes triacylglycerol from diacylglycerol and a fatty acyl-CoA.

## References
PMID 18238778, PMID 21873652, PMID 16214399, PMID 8944226, PMID 24549054, PMID 7772607, PMID 14702039, PMID 17974005

Pathway: De Novo Triacylglycerol Biosynthesis TG(i-20:0/19:0/22:0) (SMP0040080, PW040984)